Pyruvate metabolism in Lactobacillus amylolyticus DSM 11664
Subsystem of Lactobacillus amylolyticus DSM 11664 (Tjmoutinho/Lactobacillus), a genome-scale metabolic model of Lactobacillus amylolyticus DSM 11664. It holds 6 reactions and 8 genes.
The model file names no subsystems; reactions are grouped by the subsystem or pathway that their identifiers have in BiGG, VMH, KEGG or MetaCyc, so a group may be only a fragment of its pathway.

1. (R)-Lactate:ferricytochrome-c 2-oxidoreductase (rxn00146_c), EC 1.1.2.4
   2 Cytochrome c3+ + D-Lactate <-> Pyruvate + 2 H+ + 2 Cytochrome c2+  (cytosol)
   Genes: 585524_._9_._peg_._422 or 585524_._9_._peg_._423 or 585524_._9_._peg_._503

2. Pyruvate:oxygen 2-oxidoreductase (phosphorylating) (rxn00152_c), EC 1.2.3.3
   O2 + Phosphate + Pyruvate + H+ -> CO2 + H2O2 + Acetylphosphate  (cytosol)
   Genes: 585524_._9_._peg_._893

3. (R)-Lactate:NAD+ oxidoreductase (rxn00500_c), EC 1.1.1.28
   NAD + D-Lactate <-> NADH + Pyruvate + H+  (cytosol)
   Genes: (585524_._9_._peg_._422 or 585524_._9_._peg_._423 or 585524_._9_._peg_._503) or (585524_._9_._peg_._422 or 585524_._9_._peg_._423 or 585524_._9_._peg_._503)

4. (S)-Lactate:ferricytochrome-c 2-oxidoreductase (rxn00145_c), EC 1.1.2.3
   2 Cytochrome c3+ + L-Lactate <-> Pyruvate + 2 H+ + 2 Cytochrome c2+  (cytosol)
   Genes: 585524_._9_._peg_._1024 or 585524_._9_._peg_._213 or 585524_._9_._peg_._43

5. oxaloacetate carboxy-lyase (pyruvate-forming) (rxn00162_c), EC 1.1.1.38, 1.1.1.40, 4.1.1.112
   Oxaloacetate + H+ -> CO2 + Pyruvate  (cytosol)
   Genes: 585524_._9_._peg_._1543

6. 2-Oxopropanal:NADP+ oxidoreductase (rxn00150_c), EC 1.2.1.49
   H2O + NADP + 2-Oxopropanal -> NADPH + Pyruvate + 2 H+  (cytosol)

Genes: 585524_._9_._peg_._893, 585524_._9_._peg_._422, 585524_._9_._peg_._423, 585524_._9_._peg_._503, 585524_._9_._peg_._1543, 585524_._9_._peg_._1024, 585524_._9_._peg_._213, 585524_._9_._peg_._43